One subsystem of EMBL GEMs Butyrivibrio proteoclasticus B316, a genome-scale metabolic model of Butyrivibrio proteoclasticus B316: 6 reactions and 4 genes.
The model file names no subsystems; reactions are grouped by the subsystem or pathway that their identifiers have in BiGG, VMH, KEGG or MetaCyc, so a group may be only a fragment of its pathway.

1. Carboxyspermidine dehydrogenase, EC 1.5.1.43
   L-Aspartate 4-semialdehyde + H+ + Nicotinamide adenine dinucleotide phosphate - reduced + Putrescine → H2O + Nicotinamide adenine dinucleotide phosphate + Carboxyspermidine  (cytosol)
   Genes: WP_013280591.1

2. Carboxynorspermidine decarboxylase, EC 4.1.1.96
   H+ + Carboxyspermidine → CO2 + Spermidine  (cytosol)
   Genes: WP_013280592.1

3. Ornithine transacetylase, EC 2.3.1.35
   N2-Acetyl-L-ornithine + L-Glutamate ⇌ N-Acetyl-L-glutamate + Ornithine  (cytosol)
   Genes: WP_013281200.1

4. Phenylacetate-CoA ligase (hydroxyphenylacetate), EC 6.2.1.-
   ATP + Coenzyme A + 4-Hydroxyphenylacetate → AMP + Diphosphate + 4 Hydroxyphenylacetyl CoA C29H42N7O18P3S  (cytosol)
   Genes: WP_013280895.1

5. Phenylacetate-CoA ligase (indoleacetate)
   ATP + Coenzyme A + Indole 3 acetate → AMP + Diphosphate + S-2-(indol-3-yl)acetyl-CoA  (cytosol)
   Genes: WP_013280895.1

6. Phosphoserine:homoserine phosphotransferase
   L-Homoserine + O-Phospho-L-serine → O-Phospho-L-homoserine + L-Serine  (cytosol)

Subsystem: Amino Acid Metabolism